Pathway: Metabolic pathways - Pantoea eucalypti (part 4 of 9)
KEGG pathway pey01100
Organism: Pantoea eucalypti (Prokaryotes > Bacteria > Enterobacteria > Pantoea)
Genes are placed on KEGG's reference pathway by orthology. The organism may not use every step.

[Ornithine biosynthesis, glutamate => ornithine (module M00028, complete in this genome)]
4. N-Acetyl-L-glutamate 5-semialdehyde <=> N-Acetylornithine. N-Acetylornithine + 2-Oxoglutarate <=> N-Acetyl-L-glutamate 5-semialdehyde + L-Glutamate (R02283, EC 2.6.1.11). Catalysed by acetylornithine/N-succinyldiaminopimelate aminotransferase: astC.
5. N-Acetylornithine <=> L-Ornithine. N-Acetylornithine + H2O <=> Acetate + L-Ornithine (R00669, EC 3.5.1.16). Catalysed by acetylornithine deacetylase: argE (EE896_00900).

[Guanine ribonucleotide biosynthesis, IMP => GDP,GTP (module M00050, complete in this genome)]
1. IMP <=> Xanthosine 5'-phosphate. IMP + NAD+ + H2O <=> Xanthosine 5'-phosphate + NADH + H+ (R01130, EC 1.1.1.205). Catalysed by IMP dehydrogenase: guaB (EE896_05120).
2. Xanthosine 5'-phosphate <=> GMP. ATP + Xanthosine 5'-phosphate + Ammonia <=> AMP + Diphosphate + GMP (R01230, EC 6.3.5.2). Catalysed by GMP synthase (glutamine-hydrolysing): guaA (EE896_05125), EE896_11560. Alternatively: ATP + Xanthosine 5'-phosphate + L-Glutamine + H2O <=> AMP + Diphosphate + GMP + L-Glutamate (R01231, EC 6.3.5.2). Catalysed by GMP synthase (glutamine-hydrolysing): guaA, EE896_11560.
3. GMP <=> GDP. ATP + GMP <=> ADP + GDP (R00332, EC 2.7.4.8). Catalysed by guanylate kinase: EE896_00520.
4. GDP <=> GTP. ATP + GDP <=> ADP + GTP (R00330, EC 2.7.4.6). Catalysed by nucleoside-diphosphate kinase: EE896_05050.

[Pyrimidine ribonucleotide biosynthesis, UMP => UDP/UTP,CDP/CTP (module M00052, complete in this genome)]
1. UMP <=> UDP. ATP + UMP <=> ADP + UDP (R00158, EC 2.7.4.22). Catalysed by uridylate kinase: pyrH (EE896_15570).
2. UDP <=> UTP. ATP + UDP <=> ADP + UTP (R00156, EC 2.7.4.6). Catalysed by nucleoside-diphosphate kinase: EE896_05050.
3. UTP <=> CTP. ATP + UTP + Ammonia <=> ADP + Orthophosphate + CTP (R00571, EC 6.3.4.2). Catalysed by CTP synthase: pyrG (EE896_04215). Alternatively: ATP + UTP + L-Glutamine + H2O <=> ADP + Orthophosphate + CTP + L-Glutamate (R00573, EC 6.3.4.2). Catalysed by CTP synthase: pyrG.
4. CTP <=> CDP. ATP + CDP <=> ADP + CTP (R00570, EC 2.7.4.6). Catalysed by nucleoside-diphosphate kinase: EE896_05050.

[Glucuronate degradation, glucuronate => pyruvate + glyceraldehyde-3P (module M00061, complete in this genome)]
1. D-Glucuronate <=> D-Fructuronate (R01482, EC 5.3.1.12). Catalysed by glucuronate isomerase: uxaC (EE896_02915).
2. D-Fructuronate <=> D-Mannonate. D-Mannonate + NAD+ <=> D-Fructuronate + NADH + H+ (R02454, EC 1.1.1.57). Catalysed by fructuronate reductase: EE896_06640.
3. D-Mannonate <=> 2-Dehydro-3-deoxy-D-gluconate. D-Mannonate <=> 2-Dehydro-3-deoxy-D-gluconate + H2O (R05606, EC 4.2.1.8). Catalysed by mannonate dehydratase: uxuA (EE896_01440); mannonate dehydratase: EE896_06655.
4. 2-Dehydro-3-deoxy-D-gluconate <=> 2-Dehydro-3-deoxy-6-phospho-D-gluconate. ATP + 2-Dehydro-3-deoxy-D-gluconate <=> ADP + 2-Dehydro-3-deoxy-6-phospho-D-gluconate (R01541, EC 2.7.1.45). Catalysed by 2-dehydro-3-deoxygluconokinase: EE896_00120, EE896_18445.
5. 2-Dehydro-3-deoxy-6-phospho-D-gluconate <=> Pyruvate + D-Glyceraldehyde 3-phosphate. 2-Dehydro-3-deoxy-6-phospho-D-gluconate <=> D-Glyceraldehyde 3-phosphate + Pyruvate (R05605, EC 4.1.2.14). Catalysed by 2-dehydro-3-deoxyphosphogluconate aldolase / (4S)-4-hydroxy-2-oxoglutarate aldolase: eda (EE896_08205).

[ADP-LDmanHep biosynthesis, sedoheptulose-7P => ADP-LDmanHep (module M00064, complete in this genome)]
1. Sedoheptulose 7-phosphate <=> D-glycero-beta-D-manno-Heptose 7-phosphate (R05645, EC 5.3.1.28). Catalysed by D-sedoheptulose 7-phosphate isomerase: lpcA (EE896_15240).
2. D-glycero-beta-D-manno-Heptose 7-phosphate <=> D-glycero-beta-D-manno-Heptose 1,7-bisphosphate. ATP + D-glycero-beta-D-manno-Heptose 7-phosphate <=> ADP + D-glycero-beta-D-manno-Heptose 1,7-bisphosphate (R05646, EC 2.7.1.167). Catalysed by D-beta-D-heptose 7-phosphate kinase / D-beta-D-heptose 1-phosphate adenosyltransferase: hldE (EE896_03195).
3. D-glycero-beta-D-manno-Heptose 1,7-bisphosphate <=> D-glycero-beta-D-manno-Heptose 1-phosphate. D-glycero-beta-D-manno-Heptose 1,7-bisphosphate + H2O <=> D-glycero-beta-D-manno-Heptose 1-phosphate + Orthophosphate (R05647, EC 3.1.3.82). Catalysed by D-glycero-D-manno-heptose 1,7-bisphosphate phosphatase: gmhB (EE896_15430).
4. D-glycero-beta-D-manno-Heptose 1-phosphate <=> ADP-D-glycero-beta-D-manno-heptose. ATP + D-glycero-beta-D-manno-Heptose 1-phosphate <=> Diphosphate + ADP-D-glycero-beta-D-manno-heptose (R05644, EC 2.7.7.70). Catalysed by D-beta-D-heptose 7-phosphate kinase / D-beta-D-heptose 1-phosphate adenosyltransferase: hldE.
5. ADP-D-glycero-beta-D-manno-heptose <=> ADP-L-glycero-beta-D-manno-heptose (R05176, EC 5.1.3.20). Catalysed by ADP-L-glycero-D-manno-heptose 6-epimerase: rfaD (EE896_00690).

[NAD biosynthesis, aspartate => quinolinate => NAD (module M00115, complete in this genome)]
1. L-Aspartate <=> Iminoaspartate. L-Aspartate + Oxygen <=> Iminoaspartate + Hydrogen peroxide (R00481, EC 1.4.3.16). Catalysed by L-aspartate oxidase: nadB (EE896_04860).
2. Iminoaspartate <=> Quinolinate. Quinolinate + 2 H2O + Orthophosphate <=> Iminoaspartate + Glycerone phosphate (R04292, EC 2.5.1.72). Catalysed by quinolinate synthase: nadA (EE896_13695).
3. Quinolinate <=> Nicotinate D-ribonucleotide. Nicotinate D-ribonucleotide + Diphosphate + CO2 <=> Quinolinate + 5-Phospho-alpha-D-ribose 1-diphosphate (R03348, EC 2.4.2.19). Catalysed by nicotinate-nucleotide pyrophosphorylase (carboxylating): nadC (EE896_15890).
4. Nicotinate D-ribonucleotide <=> Deamino-NAD+. ATP + Nicotinate D-ribonucleotide <=> Diphosphate + Deamino-NAD+ (R03005, EC 2.7.7.1, 2.7.7.18). Catalysed by nicotinate-nucleotide adenylyltransferase: nadD (EE896_14070); HTH-type transcriptional regulator, transcriptional repressor of NAD biosynthesis genes: nadR (EE896_16385).
5. Deamino-NAD+ <=> NAD+. ATP + Deamino-NAD+ + Ammonia <=> AMP + Diphosphate + NAD+ (R00189, EC 6.3.1.5). Catalysed by NAD+ synthase: nadE (EE896_10760).

[Pantothenate biosynthesis, valine/L-aspartate => pantothenate (module M00119, complete in this genome)]
1. L-Valine <=> 3-Methyl-2-oxobutanoic acid. Reaction R01214 (EE896_01030, EE896_20300), as in step 5 of module M00019.
2. 3-Methyl-2-oxobutanoic acid <=> 2-Dehydropantoate. 5,10-Methylenetetrahydrofolate + 3-Methyl-2-oxobutanoic acid + H2O <=> Tetrahydrofolate + 2-Dehydropantoate (R01226, EC 2.1.2.11). Catalysed by 3-methyl-2-oxobutanoate hydroxymethyltransferase: panB (EE896_15705).
3. 2-Dehydropantoate <=> (R)-Pantoate. (R)-Pantoate + NADP+ <=> 2-Dehydropantoate + NADPH + H+ (R02472, EC 1.1.1.169). Catalysed by 2-dehydropantoate 2-reductase: EE896_07050, panE (EE896_14775).
4. New starting compound: L-Aspartate <=> beta-Alanine. L-Aspartate <=> beta-Alanine + CO2 (R00489, EC 4.1.1.11). Catalysed by aspartate 1-decarboxylase: panD (EE896_15715).
5. (R)-Pantoate + beta-Alanine <=> Pantothenate. ATP + (R)-Pantoate + beta-Alanine <=> AMP + Diphosphate + Pantothenate (R02473, EC 6.3.2.1). Catalysed by pantoate--beta-alanine ligase: panC (EE896_15710).

[Coenzyme A biosynthesis, pantothenate => CoA (module M00120, complete in this genome)]
1. Pantothenate <=> D-4'-Phosphopantothenate. ATP + Pantothenate <=> ADP + D-4'-Phosphopantothenate (R03018, EC 2.7.1.33). Catalysed by type I pantothenate kinase: coaA (EE896_18050).
2. D-4'-Phosphopantothenate <=> (R)-4'-Phosphopantothenoyl-L-cysteine. CTP + D-4'-Phosphopantothenate + L-Cysteine <=> CMP + Diphosphate + (R)-4'-Phosphopantothenoyl-L-cysteine (R04231, EC 6.3.2.5). Catalysed by phosphopantothenoylcysteine decarboxylase / phosphopantothenate---cysteine ligase: coaBC (EE896_00615).
3. (R)-4'-Phosphopantothenoyl-L-cysteine <=> Pantetheine 4'-phosphate. (R)-4'-Phosphopantothenoyl-L-cysteine <=> Pantetheine 4'-phosphate + CO2 (R03269, EC 4.1.1.36). Catalysed by phosphopantothenoylcysteine decarboxylase / phosphopantothenate---cysteine ligase: coaBC.
4. Pantetheine 4'-phosphate <=> Dephospho-CoA. ATP + Pantetheine 4'-phosphate <=> Diphosphate + Dephospho-CoA (R03035, EC 2.7.7.3). Catalysed by pantetheine-phosphate adenylyltransferase: coaD (EE896_00640).
5. Dephospho-CoA <=> CoA. ATP + Dephospho-CoA <=> ADP + CoA (R00130, EC 2.7.1.24). Catalysed by dephospho-CoA kinase: coaE (EE896_15915).

[Biotin biosynthesis, pimeloyl-ACP/CoA => biotin (module M00123, complete in this genome)]
1. Pimeloyl-[acyl-carrier protein] <=> 8-Amino-7-oxononanoate. Pimeloyl-[acyl-carrier protein] + L-Alanine <=> 8-Amino-7-oxononanoate + Acyl-carrier protein + CO2 (R10124, EC 2.3.1.47). Catalysed by 8-amino-7-oxononanoate synthase: bioF (EE896_13585).
2. New starting compound: Pimeloyl-CoA <=> 8-Amino-7-oxononanoate. Pimeloyl-CoA + L-Alanine <=> 8-Amino-7-oxononanoate + CoA + CO2 (R03210, EC 2.3.1.47). Catalysed by 8-amino-7-oxononanoate synthase: bioF.
3. 8-Amino-7-oxononanoate <=> 7,8-Diaminononanoate. S-Adenosyl-L-methionine + 8-Amino-7-oxononanoate <=> S-Adenosyl-4-methylthio-2-oxobutanoate + 7,8-Diaminononanoate (R03231, EC 2.6.1.62). Catalysed by adenosylmethionine---8-amino-7-oxononanoate aminotransferase: bioA (EE896_13595).
4. 7,8-Diaminononanoate <=> Dethiobiotin. ATP + 7,8-Diaminononanoate + CO2 <=> ADP + Orthophosphate + Dethiobiotin (R03182, EC 6.3.3.3). Catalysed by dethiobiotin synthetase: bioD (EE896_09455), bioD (EE896_13575).
5. Dethiobiotin <=> Biotin. Dethiobiotin + Sulfur donor + 2 S-Adenosyl-L-methionine + 2 e- + 2 H+ <=> Biotin + 2 L-Methionine + 2 5'-Deoxyadenosine (R01078, EC 2.8.1.6). Catalysed by biotin synthase: bioB (EE896_13590).

[Galactonate degradation, De Ley-Doudoroff pathway, galactonate => glycerate-3P (module M00552, complete in this genome)]
1. D-Galactonate <=> 2-Dehydro-3-deoxy-D-galactonate. D-Galactonate <=> 2-Dehydro-3-deoxy-D-galactonate + H2O (R03033, EC 4.2.1.6). Catalysed by galactonate dehydratase: dgoD (EE896_00045).
2. 2-Dehydro-3-deoxy-D-galactonate <=> 2-Dehydro-3-deoxy-6-phospho-D-galactonate. ATP + 2-Dehydro-3-deoxy-D-galactonate <=> ADP + 2-Dehydro-3-deoxy-6-phospho-D-galactonate (R03387, EC 2.7.1.58). Catalysed by 2-dehydro-3-deoxygalactonokinase: EE896_00035.
3. 2-Dehydro-3-deoxy-6-phospho-D-galactonate <=> D-Glyceraldehyde 3-phosphate. 2-Dehydro-3-deoxy-6-phospho-D-galactonate <=> Pyruvate + D-Glyceraldehyde 3-phosphate (R01064, EC 4.1.2.21). Catalysed by 2-dehydro-3-deoxyphosphogalactonate aldolase: EE896_00040.
4. D-Glyceraldehyde 3-phosphate <=> 3-Phospho-D-glyceroyl phosphate. Reaction R01061 (gapA), as in step 6 of module M00001.
5. 3-Phospho-D-glyceroyl phosphate <=> 3-Phospho-D-glycerate. Reaction R01512 (EE896_03775), as in step 7 of module M00001.

[Galacturonate degradation, bacteria, galacturonate => pyruvate + glyceraldehyde-3P (module M00631, complete in this genome)]
1. D-Galacturonate <=> D-Tagaturonate (R01983, EC 5.3.1.12). Catalysed by glucuronate isomerase: uxaC.
2. D-Tagaturonate <=> D-Altronate. D-Altronate + NAD+ <=> D-Tagaturonate + NADH + H+ (R02555, EC 1.1.1.58). Catalysed by tagaturonate reductase: EE896_02920.
3. D-Altronate <=> 2-Dehydro-3-deoxy-D-gluconate. D-Altronate <=> 2-Dehydro-3-deoxy-D-gluconate + H2O (R01540, EC 4.2.1.7). Catalysed by altronate hydrolase: EE896_02925.
4. 2-Dehydro-3-deoxy-D-gluconate <=> 2-Dehydro-3-deoxy-6-phospho-D-gluconate. Reaction R01541 (EE896_00120, EE896_18445), as in step 4 of module M00061.
5. 2-Dehydro-3-deoxy-6-phospho-D-gluconate <=> Pyruvate + D-Glyceraldehyde 3-phosphate. Reaction R05605 (eda), as in step 5 of module M00061.

[Arginine succinyltransferase pathway, arginine => glutamate (module M00879, complete in this genome)]
1. L-Arginine <=> N2-Succinyl-L-arginine. Succinyl-CoA + L-Arginine <=> CoA + N2-Succinyl-L-arginine (R00832, EC 2.3.1.109). Catalysed by arginine N-succinyltransferase: astA (EE896_10795).
2. N2-Succinyl-L-arginine <=> N2-Succinyl-L-ornithine. N2-Succinyl-L-arginine + 2 H2O <=> N2-Succinyl-L-ornithine + CO2 + 2 Ammonia (R04189, EC 3.5.3.23). Catalysed by succinylarginine dihydrolase: astB (EE896_10785).
3. N2-Succinyl-L-ornithine <=> N-Succinyl-L-glutamate 5-semialdehyde. N2-Succinyl-L-ornithine + 2-Oxoglutarate <=> N-Succinyl-L-glutamate 5-semialdehyde + L-Glutamate (R04217, EC 2.6.1.81). Catalysed by succinylornithine aminotransferase: astC (EE896_10800).
4. N-Succinyl-L-glutamate 5-semialdehyde <=> N-Succinyl-L-glutamate. N-Succinyl-L-glutamate 5-semialdehyde + NAD+ + H2O <=> N-Succinyl-L-glutamate + NADH + H+ (R05049, EC 1.2.1.71). Catalysed by succinylglutamic semialdehyde dehydrogenase: astD (EE896_10790).
5. N-Succinyl-L-glutamate <=> L-Glutamate. N-Succinyl-L-glutamate + H2O <=> L-Glutamate + Succinate (R00411, EC 3.5.1.96). Catalysed by succinylglutamate desuccinylase: astE (EE896_10780).

[Molybdenum cofactor biosynthesis, GTP => molybdenum cofactor (module M00880, complete in this genome)]
1. GTP <=> (8S)-3',8-Cyclo-7,8-dihydroguanosine 5'-triphosphate. GTP + S-Adenosyl-L-methionine + Reduced acceptor <=> (8S)-3',8-Cyclo-7,8-dihydroguanosine 5'-triphosphate + 5'-Deoxyadenosine + L-Methionine + Acceptor (R09394, EC 4.1.99.22). Catalysed by GTP 3',8-cyclase: moaA (EE896_13555).
2. (8S)-3',8-Cyclo-7,8-dihydroguanosine 5'-triphosphate <=> Precursor Z. (8S)-3',8-Cyclo-7,8-dihydroguanosine 5'-triphosphate + H2O <=> Precursor Z + Diphosphate (R11372, EC 4.6.1.17). Catalysed by cyclic pyranopterin monophosphate synthase: moaC (EE896_13545).
3. Precursor Z <=> Molybdopterin. Precursor Z + 2 Thiocarboxy-[sulfur-carrier protein] <=> Molybdopterin + 2 Sulfur-carrier protein (R09395, EC 2.8.1.12). Catalysed by molybdopterin synthase catalytic subunit: moaE (EE896_13535).
4. Molybdopterin <=> Adenylated molybdopterin. ATP + Molybdopterin <=> Diphosphate + Adenylated molybdopterin (R09726, EC 2.7.7.75). Catalysed by molybdopterin adenylyltransferase: moaB (EE896_13550); molybdopterin adenylyltransferase: EE896_16235.
5. Adenylated molybdopterin <=> Molybdoenzyme molybdenum cofactor. Adenylated molybdopterin + Molybdate <=> Molybdoenzyme molybdenum cofactor + AMP + H2O (R09735, EC 2.10.1.1). Catalysed by molybdopterin molybdotransferase: moeA (EE896_13195).

[Pyrimidine degradation, uracil => 3-hydroxypropanoate (module M00939, complete in this genome)]
1. Uracil <=> (Z)-3-Ureidoacrylate peracid. Uracil + Reduced FMN + Oxygen <=> (Z)-3-Ureidoacrylate peracid + FMN (R09936, EC 1.14.99.46). Catalysed by pyrimidine oxygenase: rutA (EE896_12565); flavin reductase: rutF (EE896_12585).
2. (Z)-3-Ureidoacrylate peracid <=> (Z)-3-Peroxyaminoacrylate. (Z)-3-Ureidoacrylate peracid + H2O <=> (Z)-3-Peroxyaminoacrylate + Carbamate (R09947, EC 3.5.1.110). Catalysed by ureidoacrylate peracid hydrolase: rutB (EE896_12570).
3. (Z)-3-Peroxyaminoacrylate <=> Aminoacrylate (R09982). Catalysed by aminoacrylate peracid reductase: rutC (EE896_12575).
4. Aminoacrylate <=> 3-Oxopropanoate. Aminoacrylate + H2O <=> 3-Oxopropanoate + Ammonia (R09983, EC 3.5.1.-). Catalysed by aminoacrylate hydrolase: rutD (EE896_12580).
5. 3-Oxopropanoate <=> 3-Hydroxypropanoate. 3-Hydroxypropanoate + NADP+ <=> 3-Oxopropanoate + NADPH + H+ (R09289, EC 1.1.1.-). Catalysed by 3-hydroxypropanoate dehydrogenase: EE896_18750; 3-hydroxy acid dehydrogenase / malonic semialdehyde reductase: ydfG (EE896_09505).

[Adenine ribonucleotide biosynthesis, IMP => ADP,ATP (module M00049, complete in this genome)]
1. IMP <=> N6-(1,2-Dicarboxyethyl)-AMP. GTP + IMP + L-Aspartate <=> GDP + Orthophosphate + N6-(1,2-Dicarboxyethyl)-AMP (R01135, EC 6.3.4.4). Catalysed by adenylosuccinate synthase: EE896_02615.
2. N6-(1,2-Dicarboxyethyl)-AMP <=> AMP. N6-(1,2-Dicarboxyethyl)-AMP <=> Fumarate + AMP (R01083, EC 4.3.2.2). Catalysed by adenylosuccinate lyase: purB.
3. AMP <=> ADP. ATP + AMP <=> 2 ADP (R00127, EC 2.7.4.3). Catalysed by adenylate kinase: EE896_14505.
4. ADP <=> ATP. ATP + NDP <=> ADP + Nucleoside triphosphate (R00331, EC 2.7.4.6). Catalysed by nucleoside-diphosphate kinase: EE896_05050.

[Polyamine biosynthesis, arginine => agmatine => putrescine => spermidine (module M00133, complete in this genome)]
1. L-Arginine <=> Agmatine. L-Arginine <=> Agmatine + CO2 (R00566, EC 4.1.1.19). Catalysed by arginine decarboxylase: speA (EE896_03745).
2. Agmatine <=> Putrescine. Agmatine + H2O <=> Putrescine + Urea (R01157, EC 3.5.3.11). Catalysed by agmatinase: speB (EE896_03750).
3. New starting compound: S-Adenosyl-L-methionine <=> S-Adenosylmethioninamine. Reaction R00178 (speD), as in step 2 of module M00034.
4. S-Adenosylmethioninamine + Putrescine <=> Spermidine. Reaction R01920 (speE), as in step 3 of module M00034.

[CMP-KDO biosynthesis, ribulose-5P => CMP-KDO (module M00063, complete in this genome)]
1. D-Ribulose 5-phosphate <=> D-Arabinose 5-phosphate. D-Arabinose 5-phosphate <=> D-Ribulose 5-phosphate (R01530, EC 5.3.1.13). Catalysed by arabinose-5-phosphate isomerase: kdsD (EE896_17150).
2. D-Arabinose 5-phosphate <=> 3-Deoxy-D-manno-octulosonate 8-phosphate. 3-Deoxy-D-manno-octulosonate 8-phosphate + Orthophosphate <=> Phosphoenolpyruvate + D-Arabinose 5-phosphate + H2O (R03254, EC 2.5.1.55). Catalysed by 2-dehydro-3-deoxyphosphooctonate aldolase (KDO 8-P synthase): kdsA (EE896_10975).
3. 3-Deoxy-D-manno-octulosonate 8-phosphate <=> 3-Deoxy-D-manno-octulosonate. 3-Deoxy-D-manno-octulosonate 8-phosphate + H2O <=> 3-Deoxy-D-manno-octulosonate + Orthophosphate (R03350, EC 3.1.3.45). Catalysed by 3-deoxy-D-manno-octulosonate 8-phosphate phosphatase (KDO 8-P phosphatase): kdsC (EE896_17155).
4. 3-Deoxy-D-manno-octulosonate <=> CMP-3-deoxy-D-manno-octulosonate. CTP + 3-Deoxy-D-manno-octulosonate <=> Diphosphate + CMP-3-deoxy-D-manno-octulosonate (R03351, EC 2.7.7.38). Catalysed by 3-deoxy-manno-octulosonate cytidylyltransferase (CMP-KDO synthetase): kdsB (EE896_12870).

[Assimilatory sulfate reduction, sulfate => H2S (module M00176, complete in this genome)]
1. Sulfate <=> Adenylyl sulfate. ATP + Sulfate <=> Diphosphate + Adenylyl sulfate (R00529, EC 2.7.7.4). Catalysed by sulfate adenylyltransferase subunit 1: cysN (EE896_04270); sulfate adenylyltransferase subunit 2: cysD (EE896_04265).
2. Adenylyl sulfate <=> 3'-Phosphoadenylyl sulfate. ATP + Adenylyl sulfate <=> ADP + 3'-Phosphoadenylyl sulfate (R00509, EC 2.7.1.25). Catalysed by adenylylsulfate kinase: cysC (EE896_04275).
3. 3'-Phosphoadenylyl sulfate <=> Sulfite. Thioredoxin + 3'-Phosphoadenylyl sulfate <=> Thioredoxin disulfide + Sulfite + Adenosine 3',5'-bisphosphate (R02021, EC 1.8.4.8). Catalysed by phosphoadenosine phosphosulfate reductase: EE896_04245.
4. Sulfite <=> Hydrogen sulfide. Hydrogen sulfide + 3 NADP+ + 3 H2O <=> Sulfite + 3 NADPH + 3 H+ (R00858, EC 1.8.1.2). Catalysed by sulfite reductase (NADPH) flavoprotein alpha-component: cysJ (EE896_04235), EE896_17215; sulfite reductase (NADPH) hemoprotein beta-component: cysI (EE896_04240).

[Glycine cleavage system (module M00621, complete in this genome)]
1. Glycine + Lipoylprotein <=> [Protein]-S8-aminomethyldihydrolipoyllysine + CO2 (R03425, EC 1.4.4.2). Catalysed by glycine cleavage system P protein (glycine dehydrogenase): gcvP (EE896_03860).
2. [Protein]-S8-aminomethyldihydrolipoyllysine + Tetrahydrofolate <=> Dihydrolipoylprotein + 5,10-Methylenetetrahydrofolate + Ammonia (R04125, EC 2.1.2.10). Catalysed by glycine cleavage system T protein (aminomethyltransferase): gcvT (EE896_03850).
3. Dihydrolipoylprotein <=> Lipoylprotein. Dihydrolipoylprotein + NAD+ <=> Lipoylprotein + NADH + H+ (R03815, EC 1.8.1.4). Catalysed by dihydrolipoyl dehydrogenase: lpdA.
4. From the substrate of step 2: Glycine + Tetrahydrofolate <=> Ammonia + 5,10-Methylenetetrahydrofolate. Glycine + Tetrahydrofolate + NAD+ <=> 5,10-Methylenetetrahydrofolate + Ammonia + CO2 + NADH + H+ (R01221, EC 1.4.1.27). Catalysed by glycine cleavage system P protein (glycine dehydrogenase): gcvP; dihydrolipoyl dehydrogenase: lpdA; glycine cleavage system T protein (aminomethyltransferase): gcvT; glycine cleavage system H protein: gcvH (EE896_03855).

[Galactose degradation, Leloir pathway, galactose => alpha-D-glucose-1P (module M00632, complete in this genome)]
1. D-Galactose <=> alpha-D-Galactose (R10619, EC 5.1.3.3). Catalysed by aldose 1-epimerase: galM (EE896_13655).
2. alpha-D-Galactose <=> alpha-D-Galactose 1-phosphate. ATP + alpha-D-Galactose <=> ADP + alpha-D-Galactose 1-phosphate (R01092, EC 2.7.1.6). Catalysed by galactokinase: galK (EE896_13650).
3. alpha-D-Galactose 1-phosphate + UDP-glucose <=> UDP-alpha-D-galactose + D-Glucose 1-phosphate. UDP-glucose + alpha-D-Galactose 1-phosphate <=> D-Glucose 1-phosphate + UDP-alpha-D-galactose (R00955, EC 2.7.7.12). Catalysed by UDPglucose--hexose-1-phosphate uridylyltransferase: galT (EE896_13645).
4. UDP-alpha-D-galactose <=> UDP-glucose. UDP-glucose <=> UDP-alpha-D-galactose (R00291, EC 5.1.3.2). Catalysed by UDP-glucose 4-epimerase: galE (EE896_06810).

[Leucine biosynthesis, 2-oxoisovalerate => 2-oxoisocaproate (module M00432, complete in this genome)]
1. 3-Methyl-2-oxobutanoic acid + Acetyl-CoA <=> alpha-Isopropylmalate. alpha-Isopropylmalate + CoA <=> Acetyl-CoA + 3-Methyl-2-oxobutanoic acid + H2O (R01213, EC 2.3.3.13). Catalysed by 2-isopropylmalate synthase: leuA (EE896_09940), leuA (EE896_16045).
2. alpha-Isopropylmalate => (2R,3S)-3-Isopropylmalate. alpha-Isopropylmalate <=> 2-Isopropylmaleate + H2O (R03968, EC 4.2.1.33). Catalysed by 3-isopropylmalate/(R)-2-methylmalate dehydratase large subunit: leuC (EE896_16055); 3-isopropylmalate/(R)-2-methylmalate dehydratase small subunit: leuD (EE896_16060). Then: (2R,3S)-3-Isopropylmalate <=> 2-Isopropylmaleate + H2O (R04001, EC 4.2.1.33). Catalysed by 3-isopropylmalate/(R)-2-methylmalate dehydratase large subunit: leuC; 3-isopropylmalate/(R)-2-methylmalate dehydratase small subunit: leuD.
3. (2R,3S)-3-Isopropylmalate <=> 4-Methyl-2-oxopentanoate. (2R,3S)-3-Isopropylmalate + NAD+ <=> (2S)-2-Isopropyl-3-oxosuccinate + NADH + H+ (R04426, EC 1.1.1.85). Catalysed by 3-isopropylmalate dehydrogenase: leuB (EE896_16050). Then: 4-Methyl-2-oxopentanoate + CO2 <=> (2S)-2-Isopropyl-3-oxosuccinate (R01652). Non-enzymatic.

[Fatty acid biosynthesis, initiation (module M00082, complete in this genome)]
1. Acetyl-CoA <=> Malonyl-CoA. ATP + Acetyl-CoA + HCO3- <=> ADP + Orthophosphate + Malonyl-CoA (R00742, EC 6.4.1.2). Catalysed by acetyl-CoA carboxylase, biotin carboxylase subunit: accC (EE896_02405); acetyl-CoA carboxylase carboxyl transferase subunit alpha: accA (EE896_15500); acetyl-CoA carboxylase carboxyl transferase subunit beta: accD (EE896_06070); acetyl-CoA carboxylase biotin carboxyl carrier protein: accB (EE896_02410).
2. Malonyl-CoA <=> Malonyl-[acyl-carrier protein]. Malonyl-CoA + Acyl-carrier protein <=> CoA + Malonyl-[acyl-carrier protein] (R01626, EC 2.3.1.39). Catalysed by [acyl-carrier-protein] S-malonyltransferase: fabD (EE896_12110).
3. From the substrate of step 1: Acetyl-CoA <=> Acetyl-[acyl-carrier protein]. Reaction R01624. No gene is listed for this step.
4. Acetyl-[acyl-carrier protein] + Malonyl-[acyl-carrier protein] <=> Acetoacetyl-[acp]. Reaction R04355 (fabB, EE896_12350, fabF, EE896_12335), as in step 1 of module M00083.
Alternative to steps 3-4: Acetyl-CoA + Malonyl-[acyl-carrier protein] <=> Acetoacetyl-[acp]. Acetyl-CoA + Malonyl-[acyl-carrier protein] <=> Acetoacetyl-[acp] + CoA + CO2 (R10707, EC 2.3.1.180). Catalysed by 3-oxoacyl-[acyl-carrier-protein] synthase III: fabH (EE896_12115).

[dTDP-L-Rha biosynthesis, Glc-1P => dTDP-L-Rha (module M00793, complete in this genome)]
1. D-Glucose 1-phosphate <=> dTDP-glucose. dTTP + D-Glucose 1-phosphate <=> Diphosphate + dTDP-glucose (R02328, EC 2.7.7.24). Catalysed by glucose-1-phosphate thymidylyltransferase: rfbA (EE896_06825), rfbA (EE896_18375).
2. dTDP-glucose <=> dTDP-4-oxo-6-deoxy-D-glucose. dTDP-glucose <=> dTDP-4-oxo-6-deoxy-D-glucose + H2O (R06513, EC 4.2.1.46). Catalysed by dTDP-glucose 4,6-dehydratase: rfbB (EE896_06815), rffG (EE896_18380).
3. dTDP-4-oxo-6-deoxy-D-glucose <=> dTDP-4-dehydro-beta-L-rhamnose (R06514, EC 5.1.3.13). Catalysed by dTDP-4-dehydrorhamnose 3,5-epimerase: rfbC (EE896_06830).
4. dTDP-4-dehydro-beta-L-rhamnose <=> dTDP-L-rhamnose. dTDP-L-rhamnose + NADP+ <=> dTDP-4-dehydro-beta-L-rhamnose + NADPH + H+ (R02777, EC 1.1.1.133). Catalysed by dTDP-4-dehydrorhamnose reductase: rfbD (EE896_06820).

[Lipoic acid biosynthesis, plants and bacteria, octanoyl-ACP => dihydrolipoyl-E2/H (module M00881, complete in this genome)]
1. Octanoyl-[acp] <=> [Lipoyl-carrier protein E2]-N6-octanoyl-L-lysine. Octanoyl-[acp] + Lipoyl-carrier protein E2 <=> [Lipoyl-carrier protein E2]-N6-octanoyl-L-lysine + Acyl-carrier protein (R12427, EC 2.3.1.181). Catalysed by lipoyl(octanoyl) transferase: lipB (EE896_14110).
2. [Lipoyl-carrier protein E2]-N6-octanoyl-L-lysine <=> Enzyme N6-(dihydrolipoyl)lysine. [Lipoyl-carrier protein E2]-N6-octanoyl-L-lysine + [Fe-S] cluster scaffold protein carrying a [4Fe-4S]2+ cluster + 2 S-Adenosyl-L-methionine + 2 Reduced [2Fe-2S] ferredoxin + 8 H+ <=> Enzyme N6-(dihydrolipoyl)lysine + [Fe-S] cluster scaffold protein + 2 Hydrogen sulfide + 4 Fe2+ + 2 L-Methionine + 2 5'-Deoxyadenosine + 2 Oxidized [2Fe-2S] ferredoxin (R12423, EC 2.8.1.8). Catalysed by lipoyl synthase: lipA (EE896_14115).
3. From the substrate of step 1: Octanoyl-[acp] <=> [Glycine cleavage system H]-N6-octanoyl-L-lysine. Octanoyl-[acp] + Glycine cleavage system H <=> [Glycine cleavage system H]-N6-octanoyl-L-lysine + Acyl-carrier protein (R12428, EC 2.3.1.181). Catalysed by lipoyl(octanoyl) transferase: lipB.
4. [Glycine cleavage system H]-N6-octanoyl-L-lysine <=> Dihydrolipoylprotein. [Glycine cleavage system H]-N6-octanoyl-L-lysine + [Fe-S] cluster scaffold protein carrying a [4Fe-4S]2+ cluster + 2 S-Adenosyl-L-methionine + 2 Reduced [2Fe-2S] ferredoxin + 8 H+ <=> Dihydrolipoylprotein + [Fe-S] cluster scaffold protein + 2 Hydrogen sulfide + 4 Fe2+ + 2 L-Methionine + 2 5'-Deoxyadenosine + 2 Oxidized [2Fe-2S] ferredoxin (R12424, EC 2.8.1.8). Catalysed by lipoyl synthase: lipA.

[Guanine ribonucleotide degradation, GMP => Urate (module M00959, complete in this genome)]
1. GMP <=> Guanosine. GMP + H2O <=> Guanosine + Orthophosphate (R01227, EC 3.1.3.5, 3.1.3.-). Catalysed by 5'-nucleotidase: EE896_13955; 5'/3'-nucleotidase: surE; 5'-nucleotidase / UDP-sugar diphosphatase: ushA; GMP/IMP 5'-nucleotidase: EE896_01850.
2. Guanosine <=> Guanine. Guanosine + Orthophosphate <=> Guanine + alpha-D-Ribose 1-phosphate (R02147, EC 2.4.2.1). Catalysed by purine-nucleoside phosphorylase: deoD; purine-nucleoside/S-methyl-5'-thioadenosine phosphorylase / adenosine deaminase: EE896_02965, pgeF; purine/pyrimidine-nucleoside phosphorylase: ppnP.
3. Guanine <=> Xanthine. Guanine + H2O <=> Xanthine + Ammonia (R01676, EC 3.5.4.3). Catalysed by guanine deaminase: guaD (EE896_09510).
4. Xanthine <=> Urate. Reaction R02103 (EE896_19185, EE896_19190, xdhA, xdhB, EE896_19195), as in step 7 of module M00958.

[Thiamine salvage pathway, HMP/HET => TMP (module M00899, complete in this genome)]
1. 5-(2-Hydroxyethyl)-4-methylthiazole <=> 4-Methyl-5-(2-phosphooxyethyl)thiazole. ATP + 5-(2-Hydroxyethyl)-4-methylthiazole <=> ADP + 4-Methyl-5-(2-phosphooxyethyl)thiazole (R04448, EC 2.7.1.50). Catalysed by hydroxyethylthiazole kinase: thiM (EE896_06625).
2. New starting compound: 4-Amino-5-hydroxymethyl-2-methylpyrimidine <=> 4-Amino-2-methyl-5-(phosphooxymethyl)pyrimidine. ATP + 4-Amino-5-hydroxymethyl-2-methylpyrimidine <=> ADP + 4-Amino-2-methyl-5-(phosphooxymethyl)pyrimidine (R03471, EC 2.7.1.49). Catalysed by hydroxymethylpyrimidine/phosphomethylpyrimidine kinase: thiD (EE896_06630).
3. 4-Amino-2-methyl-5-(phosphooxymethyl)pyrimidine <=> 4-Amino-5-hydroxymethyl-2-methylpyrimidine diphosphate. ATP + 4-Amino-2-methyl-5-(phosphooxymethyl)pyrimidine <=> ADP + 4-Amino-5-hydroxymethyl-2-methylpyrimidine diphosphate (R04509, EC 2.7.4.7). Catalysed by hydroxymethylpyrimidine/phosphomethylpyrimidine kinase: thiD.
4. 4-Amino-5-hydroxymethyl-2-methylpyrimidine diphosphate + 4-Methyl-5-(2-phosphooxyethyl)thiazole <=> Thiamin monophosphate. 4-Amino-5-hydroxymethyl-2-methylpyrimidine diphosphate + 4-Methyl-5-(2-phosphooxyethyl)thiazole <=> Diphosphate + Thiamin monophosphate (R03223, EC 2.5.1.3). Catalysed by thiamine-phosphate pyrophosphorylase: thiE (EE896_17970).

[dTDP-D-Fuc4NAc biosynthesis, Glc-1P => dTDP-D-Fuc4NAc (module M01025, complete in this genome)]
1. D-Glucose 1-phosphate <=> dTDP-glucose. Reaction R02328 (rfbA), as in step 1 of module M00793.
2. dTDP-glucose <=> dTDP-4-oxo-6-deoxy-D-glucose. Reaction R06513 (rfbB, rffG), as in step 2 of module M00793.
3. dTDP-4-oxo-6-deoxy-D-glucose <=> dTDP-4-amino-4,6-dideoxy-D-galactose. dTDP-4-amino-4,6-dideoxy-D-galactose + 2-Oxoglutarate <=> dTDP-4-oxo-6-deoxy-D-glucose + L-Glutamate (R04438, EC 2.6.1.59). Catalysed by dTDP-4-amino-4,6-dideoxygalactose transaminase: rffA (EE896_18365).
4. dTDP-4-amino-4,6-dideoxy-D-galactose <=> dTDP-4-acetamido-4,6-dideoxy-alpha-D-galactose. Acetyl-CoA + dTDP-4-amino-4,6-dideoxy-D-galactose <=> CoA + dTDP-4-acetamido-4,6-dideoxy-alpha-D-galactose (R10142, EC 2.3.1.210). Catalysed by dTDP-4-amino-4,6-dideoxy-D-galactose acyltransferase: rffC (EE896_18370).

[Zeaxanthin biosynthesis, lycopene => beta-carotene => zeaxanthin (module M01045, complete in this genome)]
1. Lycopene <=> gamma-Carotene (R05341, EC 5.5.1.19). Catalysed by lycopene beta-cyclase: crtY (EE896_20455).
2. gamma-Carotene <=> beta-Carotene (R03824, EC 5.5.1.19). Catalysed by lycopene beta-cyclase: crtY.
3. beta-Carotene => beta-Cryptoxanthin. beta-Carotene + 2 Reduced ferredoxin + H+ + Oxygen <=> beta-Cryptoxanthin + 2 Oxidized ferredoxin + H2O (R07558, EC 1.14.15.24). Catalysed by beta-carotene 3-hydroxylase: EE896_20440.
4. beta-Cryptoxanthin => Zeaxanthin. beta-Cryptoxanthin + 2 Reduced ferredoxin + H+ + Oxygen <=> Zeaxanthin + 2 Oxidized ferredoxin + H2O (R07559, EC 1.14.15.24). Catalysed by beta-carotene 3-hydroxylase: EE896_20440.

[Serine biosynthesis, glycerate-3P => serine (module M00020, complete in this genome)]
1. 3-Phospho-D-glycerate <=> 3-Phosphonooxypyruvate. 3-Phospho-D-glycerate + NAD+ <=> 3-Phosphonooxypyruvate + NADH + H+ (R01513, EC 1.1.1.95). Catalysed by D-3-phosphoglycerate dehydrogenase / 2-oxoglutarate reductase: serA (EE896_03810), EE896_18885, EE896_20345.
2. 3-Phosphonooxypyruvate <=> O-Phospho-L-serine. O-Phospho-L-serine + 2-Oxoglutarate <=> 3-Phosphonooxypyruvate + L-Glutamate (R04173, EC 2.6.1.52). Catalysed by phosphoserine aminotransferase: serC.
3. O-Phospho-L-serine <=> L-Serine. O-Phospho-L-serine + H2O <=> L-Serine + Orthophosphate (R00582, EC 3.1.3.3). Catalysed by phosphoserine phosphatase: EE896_16395.

[Phenylalanine biosynthesis, chorismate => phenylpyruvate => phenylalanine (module M00024, complete in this genome)]
1. Chorismate <=> Prephenate (R01715, EC 5.4.99.5). Catalysed by chorismate mutase: EE896_21315; chorismate mutase / prephenate dehydratase: pheA (EE896_04495); chorismate mutase / prephenate dehydrogenase: tyrA (EE896_04490).
2. Prephenate <=> Phenylpyruvate. Prephenate <=> Phenylpyruvate + H2O + CO2 (R01373, EC 4.2.1.51, 4.2.1.91). Catalysed by cyclohexadienyl dehydratase: EE896_03270; chorismate mutase / prephenate dehydratase: pheA.
3. Phenylpyruvate <=> L-Phenylalanine. L-Phenylalanine + 2-Oxoglutarate <=> Phenylpyruvate + L-Glutamate (R00694, EC 2.6.1.1, 2.6.1.57, 2.6.1.9). Catalysed by aspartate aminotransferase: EE896_12820; histidinol-phosphate aminotransferase: hisC; aromatic-amino-acid transaminase: EE896_17715.

[Tyrosine biosynthesis, chorismate => HPP => tyrosine (module M00025, complete in this genome)]
1. Chorismate <=> Prephenate. Reaction R01715 (EE896_21315, pheA, tyrA), as in step 1 of module M00024.
2. Prephenate <=> 3-(4-Hydroxyphenyl)pyruvate. Prephenate + NAD+ <=> 3-(4-Hydroxyphenyl)pyruvate + CO2 + NADH + H+ (R01728, EC 1.3.1.12). Catalysed by chorismate mutase / prephenate dehydrogenase: tyrA.
